Glycerophospholipid metabolism in Enterobacter cloacae subsp. cloacae (strain ATCC 13047 / DSM 30054 / NBRC 13535 / NCDC 279-56)
Subsystem of Path2Models BMID000000140774, a genome-scale metabolic model of Enterobacter cloacae subsp. cloacae (strain ATCC 13047 / DSM 30054 / NBRC 13535 / NCDC 279-56). It holds 29 reactions and 23 genes.
The model assigns no subsystems; reactions are grouped by the KEGG pathway of their KEGG reaction, so a group may be only a fragment of its pathway. Arrows are two-way because the pipeline did not curate directions.

- H(+) + CMP + 3-sn-phosphatidyl-L-serine ⇌ a CDP-diacylglycerol + L-serine in the intracellular. CDP-diacylglycerol:L-serine 3-phosphatidyltransferase (EC 2.7.8.8), encoded by ECL_03921. KEGG R01800.
- H(+) + diphosphate(3-) + a CDP-diacylglycerol ⇌ H(+) + a 1,2-diacylglycerol-3-phosphate + CTP(3-) in the intracellular. CTP:phosphatidate cytidyltransferase (EC 2.7.7.41), encoded by ECL_00978. KEGG R01799.
- a 1,2-diacylglycerol-3-phosphate + CoA ⇌ 1-acyl-sn-glycerol 3-phosphate + acyl-CoA in the intracellular. acyl-CoA:1-acyl-sn-glycerol-3-phosphate 2-O-acyltransferase (EC 2.3.1.51), encoded by ECL_04340. KEGG R02241.
- CoA + 1-acyl-sn-glycerol 3-phosphate ⇌ acyl-CoA + sn-glycerol 3-phosphate(2-) in the intracellular. acyl-CoA:sn-glycerol-3-phosphate 1-O-acyltransferase (EC 2.3.1.15), encoded by ECL_00298 or ECL_02546 or ECL_04385. KEGG R00851.
- H2O + sn-glycero-3-phosphoethanolamine zwitterion ⇌ H(+) + ethanolamine + sn-glycerol 3-phosphate(2-) in the intracellular. sn-Glycero-3-phosphoethanolamine glycerophosphohydrolase (EC 3.1.4.2, 3.1.4.46), encoded by ECL_03531 or ECL_04807. KEGG R01470.
- ethanolamine + 3-sn-phosphatidyl-L-serine ⇌ sn-glycero-3-phosphoethanolamine zwitterion + L-serine in the intracellular. L-1-phosphatidylethanolamine:L-serine phosphatidyltransferase (EC 2.7.8.29), encoded by ECL_00561. KEGG R07376.
- H2O + sn-glycero-3-phosphoethanolamine zwitterion ⇌ H(+) + fatty acid anion + 1-acyl-sn-glycero-3-phosphoethanolamine in the intracellular. Phosphatidylethanolamine 2-acylhydrolase (EC 3.1.1.4), encoded by ECL_04974. KEGG R02053.
- H(+) + 2-acylglycerophosphocholine + fatty acid anion ⇌ H(+) + a 1,2-diacyl-sn-glycero-3-phosphocholine + H2O in the intracellular. Phosphatidylcholine 1-acylhydrolase (EC 3.1.1.32), encoded by ECL_04974. KEGG R01314, R01316.
- H(+) + fatty acid anion + 1-acylglycerophosphocholine ⇌ H(+) + a 1,2-diacyl-sn-glycero-3-phosphocholine + H2O in the intracellular. Phosphatidylcholine 2-acylhydrolase (EC 3.1.1.4), encoded by ECL_04974. KEGG R01313, R01315.
- H2O + 3-sn-phosphatidyl-L-serine ⇌ 2-acyl-sn-glycero-3-phosphoserine + fatty acid anion in the intracellular. Phosphatidylserine 1-acylhydrolase (EC 3.1.1.32), encoded by ECL_04974. KEGG R04034.
- H2O + sn-glycero-3-phosphoethanolamine zwitterion ⇌ H(+) + fatty acid anion + 2-acyl-sn-glycero-3-phosphoethanolamine in the intracellular. Phosphatidylethanolamine 1-acylhydrolase (EC 3.1.1.32), encoded by ECL_04974. KEGG R02054.
- H2O + 1-acyl-sn-glycero-3-phosphoethanolamine ⇌ H(+) + sn-glycero-3-phosphoethanolamine zwitterion + fatty acid anion in the intracellular. 1-Acyl-sn-glycero-3-phosphoethanolamine aldehydohydrolase (EC 3.1.1.5), encoded by ECL_04970. KEGG R03416.
- H2O + 2-acyl-sn-glycero-3-phosphoethanolamine ⇌ sn-glycero-3-phosphoethanolamine zwitterion + fatty acid anion in the intracellular. L-2-Lysophosphatidylethanolamine aldehydohydrolase (EC 3.1.1.5), encoded by ECL_04970. KEGG R03417.
- H2O + 2-acylglycerophosphocholine ⇌ H(+) + L-alpha-glycerophosphocholine + fatty acid anion in the intracellular. R02744 (EC 3.1.1.5), encoded by ECL_04970. KEGG R02744, R02747.
- H2O + 1-acylglycerophosphocholine ⇌ L-alpha-glycerophosphocholine + fatty acid anion in the intracellular. 1-Acyl-sn-glycero-3-phosphocholine acylhydrolase (EC 3.1.1.4, 3.1.1.5), encoded by ECL_04970. KEGG R02746, R07291.
- H2O + L-alpha-glycerophosphocholine ⇌ H(+) + sn-glycerol 3-phosphate(2-) + choline in the intracellular. sn-Glycero-3-phosphocholine glycerophosphohydrolase (EC 3.1.4.2, 3.1.4.46), encoded by ECL_03531 or ECL_04807. KEGG R01030.
- H(+) + NADH(2-) + glycerone phosphate ⇌ sn-glycerol 3-phosphate(2-) + NAD(+) in the intracellular. sn-Glycerol-3-phosphate:NAD+ 2-oxidoreductase (EC 1.1.1.261, 1.1.1.8, 1.1.1.94), encoded by ECL_00156. KEGG R00842.
- H(+) + NADPH + glycerone phosphate ⇌ NADP(+) + sn-glycerol 3-phosphate(2-) in the intracellular. sn-Glycerol-3-phosphate:NADP+ 2-oxidoreductase (EC 1.1.1.261, 1.1.1.94), encoded by ECL_00156. KEGG R00844.
- H(+) + sn-glycerol 3-phosphate(2-) + FAD ⇌ H(+) + FADH2 + glycerone phosphate in the intracellular. sn-Glycerol-3-phosphate:(acceptor) 2-oxidoreductase (EC 1.1.5.3, 1.1.99.5), encoded by ECL_03533 or ECL_03534 or ECL_03535 or ECL_04789. KEGG R00848.
- H2O + 3-(3-sn-phosphatidyl)-sn-glycerol 1-phosphate ⇌ sn-glycerol 3-phosphate(2-) + phosphate in the intracellular. Phosphatidylglycerophosphate phosphohydrolase (EC 3.1.3.27), encoded by ECL_01745. KEGG R02029.
- H(+) + CMP + 3-(3-sn-phosphatidyl)-sn-glycerol 1-phosphate ⇌ a CDP-diacylglycerol + sn-glycerol 3-phosphate(2-) in the intracellular. CDP-diacylglycerol:sn-glycerol-3-phosphate 3-phosphatidyltransferase (EC 2.7.8.5), encoded by ECL_01376. KEGG R01801.
- H2O + a CDP-diacylglycerol ⇌ 2 H(+) + a 1,2-diacylglycerol-3-phosphate + CMP in the intracellular. CDP-diacylglycerol phosphatidylhydrolase (EC 3.6.1.26), encoded by ECL_05059. KEGG R01797.
- H(+) + a 1,2-diacylglycerol-3-phosphate + ADP ⇌ ATP + 1,2-diacyl-sn-glycerol in the intracellular. ATP:1,2-diacylglycerol 3-phosphotransferase (EC 2.7.1.107), encoded by ECL_00299. KEGG R02240.
- 1,2-diacyl-sn-glycerol + phosphate ⇌ a 1,2-diacylglycerol-3-phosphate + H2O in the intracellular. 1,2-diacyl-sn-glycerol 3-phosphate phosphohydrolase (EC 3.1.3.4, 3.1.3.81), encoded by ECL_00299. KEGG R02239.
- H(+) + a 1,2-diacylglycerol-3-phosphate + CDP ⇌ 1,2-diacyl-sn-glycerol + CTP(3-) in the intracellular. CTP:1,2-diacyl-sn-glycerol 3-phosphotransferase (EC 2.7.1.174), encoded by ECL_00299. KEGG R09944.
- H(+) + CMP + a cardiolipin ⇌ a CDP-diacylglycerol + sn-glycerol 3-phosphate(2-) in the intracellular. CDP-diacylglycerol:phosphatidylglycerol 3-phosphatidyltransferase (EC 2.7.8.-, 2.7.8.5), encoded by ECL_01644 or ECL_02946. KEGG R02030.
- alditol + a cardiolipin ⇌ 2 sn-glycerol 3-phosphate(2-) in the intracellular. R07390 (EC 2.7.8.-), encoded by ECL_01644 or ECL_02946. KEGG R07390.
- H(+) + 3-sn-phosphatidyl-L-serine ⇌ CO(2) + sn-glycero-3-phosphoethanolamine zwitterion in the intracellular. Phsophatidyl-L-serine carboxy-lyase (EC 4.1.1.65), encoded by ECL_00561. KEGG R02055.
- 2-acyl-sn-glycero-3-phosphoethanolamine + acyl-[acyl-carrier protein] ⇌ sn-glycero-3-phosphoethanolamine zwitterion + holo-[acyl-carrier protein] in the intracellular. 2-Acyl-sn-glycero-3-phosphoethanolamine O-acyltransferase (EC 2.3.1.40), encoded by ECL_04157. KEGG R04864.

Genes: ECL_03921, ECL_04340, ECL_00298, ECL_02546, ECL_04385, ECL_00299, ECL_04974, ECL_03531, ECL_04807, ECL_00156, ECL_03533, ECL_03534, ECL_03535, ECL_04789, ECL_01745, ECL_04970, ECL_00978, ECL_00561, ECL_04157, ECL_05059, ECL_01376, ECL_01644, ECL_02946